One subsystem of Collinsella_aerofaciens (ChildrenGutMicrobialGEMs), a genome-scale metabolic model of Collinsella aerofaciens: 13 reactions.

- NADP + L-Homoserine <=> H+ + NADPH + L-Aspartate4-semialdehyde in the cyrosol. L-Homoserine:NADP+ oxidoreductase (EC 1.1.1.3), no gene assigned.
- NAD + L-Homoserine <=> H+ + NADH + L-Aspartate4-semialdehyde in the cyrosol. L-Homoserine:NAD+ oxidoreductase (EC 1.1.1.3), no gene assigned.
- 2-Oxoglutarate + phosphoserine <=> 3-Phosphonooxypyruvate + L-Glutamate in the cyrosol. 3-Phosphoserine:2-oxoglutarate aminotransferase (EC 2.6.1.52), no gene assigned.
- NAD + 3-Phosphoglycerate <=> H+ + NADH + 3-Phosphonooxypyruvate in the cyrosol. 3-Phospho-D-glycerate:NAD+ 2-oxidoreductase (EC 1.1.1.95), no gene assigned.
- ATP + L-Homoserine <=> ADP + O-Phospho-L-homoserine in the cyrosol. ATP:L-homoserine O-phosphotransferase (EC 2.7.1.39), no gene assigned.
- H2O + O-Phospho-L-homoserine => L-Threonine + H+ + Phosphate in the cyrosol. O-Phospho-L-homoserine phospho-lyase (adding water) (EC 4.2.3.1), no gene assigned.
- L-Threonine <=> Acetaldehyde + Glycine in the cyrosol. L-Threonine acetaldehyde-lyase (EC 4.1.2.5), no gene assigned.
- H+ + ATP + L-Aspartate <=> ADP + 4-Phospho-L-aspartate in the cyrosol. ATP:L-aspartate 4-phosphotransferase (EC 2.7.2.4), no gene assigned.
- NADPH + 4-Phospho-L-aspartate => Phosphate + NADP + L-Aspartate4-semialdehyde in the cyrosol. L-Aspartate-4-semialdehyde:NADP+ oxidoreductase (phosphorylating) (EC 1.2.1.11), no gene assigned.
- ATP + Glycerate <=> ADP + 3-Phosphoglycerate in the cyrosol. ATP:(R)-glycerate 3-phosphotransferase (EC 2.7.1.31), no gene assigned.
- H2O + phosphoserine => H+ + Phosphate + L-Serine in the cyrosol. L-O-Phosphoserine phosphohydrolase (EC 3.1.3.3), no gene assigned.
- L-Serine => Pyruvate + NH3 in the cyrosol. L-serine ammonia-lyase (EC 4.2.1.13), no gene assigned.
- Tetrahydrofolate + L-Serine => Glycine + H2O + 5-10-Methylenetetrahydrofolate in the cyrosol. 5,10-Methylenetetrahydrofolate:glycine hydroxymethyltransferase (EC 2.1.2.1), encoded by unknown gene.

Subsystem: Glycine, serine and threonine metabolism